Purine metabolism in an organism or community that the file does not name
Subsystem of iNovo_base_2022 (GLBRC/iNovo), a genome-scale metabolic model of an organism or community that the file does not name. It holds 35 reactions and 33 genes.
The model file names no subsystems; reactions are grouped by the subsystem or pathway that their identifiers have in BiGG, VMH, KEGG or MetaCyc, so a group may be only a fragment of its pathway.

1. ATP:GDP phosphotransferase (R00330)
   ATP + GDP <=> ADP + GTP  (cytosol)
   Genes: SARO_RS02165 or SARO_RS04470

2. ATP:GTP 3'-diphosphotransferase (R00429)
   ATP + GTP <=> Adenosine 5'-monophosphate + Guanosine 3'-diphosphate 5'-triphosphate  (cytosol)
   Genes: SARO_RS12755

3. AMP phosphoribohydrolase (R00182)
   Adenosine 5'-monophosphate + H2O => Adenine + D-Ribose 5-phosphate  (cytosol)
   Genes: SARO_RS02790

4. AMP:diphosphate phospho-D-ribosyltransferase (R00190)
   Adenosine 5'-monophosphate + Diphosphate <=> Adenine + -Phospho-alpha-D-ribose 1-diphosphate  (cytosol)
   Genes: SARO_RS03370

5. 5-phosphoribosylamine:diphosphate phospho-alpha-D-ribosyltransferase (glutamate-amidating) (R01072)
   L-glutamine + -Phospho-alpha-D-ribose 1-diphosphate + H2O => 5-Phosphoribosylamine + Diphosphate + L-glutamate  (cytosol)
   Genes: SARO_RS08825

6. 5-Phospho-D-ribosylamine:glycine ligase (ADP-forming) (R04144)
   ATP + 5-Phosphoribosylamine + Glycine => ADP + Orthophosphate + 5'-Phosphoribosylglycinamide  (cytosol)
   Genes: SARO_RS00855

7. 10-formyltetrahydrofolate:5'-phosphoribosylglycinamide formyltransferase (R04325)
   10-Formyltetrahydrofolate + 5'-Phosphoribosylglycinamide => Tetrahydrofolate + 5'-Phosphoribosyl-N-formylglycinamide  (cytosol)
   Genes: SARO_RS04490

8. 5'-Phosphoribosylformylglycinamide:L-glutamine amido-ligase (ADP-forming) (R04463)
   ATP + 5'-Phosphoribosyl-N-formylglycinamide + L-glutamine + H2O => ADP + Orthophosphate + 2-(Formamido)-N1-(5'-phosphoribosyl)acetamidine + L-glutamate  (cytosol)
   Genes: SARO_RS05145 or SARO_RS05150 or SARO_RS11350

9. 2-(Formamido)-N1-(5-phosphoribosyl)acetamidine cyclo-ligase (ADP-forming) (R04208)
   ATP + 2-(Formamido)-N1-(5'-phosphoribosyl)acetamidine => ADP + Orthophosphate + Aminoimidazole ribotide  (cytosol)
   Genes: SARO_RS04495

10. 5-amino-1-(5-phospho-D-ribosyl)imidazole:carbon-dioxide ligase (ADP-forming) (R07404)
   ATP + Aminoimidazole ribotide + Bicarbonate + H+ => ADP + Orthophosphate + 5-Carboxyamino-1-(5-phospho-D-ribosyl)imidazole  (cytosol)
   Genes: SARO_RS16560

11. 5-carboxyamino-1-(5-phospho-D-ribosyl)imidazole carboxymutase (R07405)
   5-Carboxyamino-1-(5-phospho-D-ribosyl)imidazole <=> 1-(5-Phospho-D-ribosyl)-5-amino-4-imidazolecarboxylate  (cytosol)
   Genes: SARO_RS16565

12. 1-(5-Phosphoribosyl)-5-amino-4-carboxyimidazole:L-aspartate ligase (ADP-forming) (R04591)
   ATP + 1-(5-Phospho-D-ribosyl)-5-amino-4-imidazolecarboxylate + L-Aspartate <=> ADP + Orthophosphate + 1-(5'-Phosphoribosyl)-5-amino-4-(N-succinocarboxamide)-imidazole  (cytosol)
   Genes: SARO_RS05190

13. 1-(5'-Phosphoribosyl)-5-amino-4-(N-succinocarboxamide)-imidazole AMP-lyase (R04559)
   1-(5'-Phosphoribosyl)-5-amino-4-(N-succinocarboxamide)-imidazole <=> Fumarate + 1-(5'-Phosphoribosyl)-5-amino-4-imidazolecarboxamide  (cytosol)
   Genes: SARO_RS06550

14. 1-(5'-Phosphoribosyl)-5-amino-4-imidazolecarboxamide:pyrophosphate phosphoribosyltransferase (R04378)
   1-(5'-Phosphoribosyl)-5-amino-4-imidazolecarboxamide + Diphosphate <=> 5-Amino-4-imidazolecarboxyamide + -Phospho-alpha-D-ribose 1-diphosphate  (cytosol)
   Genes: SARO_RS03370

15. 10-Formyltetrahydrofolate:5'-phosphoribosyl-5-amino-4-imidazolecarboxamide formyltransferase (R04560)
   10-Formyltetrahydrofolate + 1-(5'-Phosphoribosyl)-5-amino-4-imidazolecarboxamide => Tetrahydrofolate + 1-(5'-Phosphoribosyl)-5-formamido-4-imidazolecarboxamide  (cytosol)
   Genes: SARO_RS00530

16. IMP 1,2-hydrolase (decyclizing) (R01127)
   IMP + H2O <=> 1-(5'-Phosphoribosyl)-5-formamido-4-imidazolecarboxamide  (cytosol)
   Genes: SARO_RS00530

17. adenosine:phosphate alpha-D-ribosyltransferase (R01561)
   Adenosine + Orthophosphate <=> Adenine + alpha-D-Ribose 1-phosphate  (cytosol)
   Genes: not_added

18. adenosine 5'-monophosphate phosphohydrolase (R00183)
   Adenosine 5'-monophosphate + H2O => Adenosine + Orthophosphate  (cytosol)
   Genes: SARO_RS07085

19. guanosine 3'-diphosphate 5'-triphosphate 5'-phosphohydrolase (R03409)
   Guanosine 3'-diphosphate 5'-triphosphate + H2O <=> Guanosine 3',5'-bis(diphosphate) + Orthophosphate  (cytosol)
   Genes: SARO_RS02370

20. ATP:sulfate adenylyltransferase (R00529)
   ATP + Sulfate => Diphosphate + Adenylyl sulfate  (cytosol)
   Genes: SARO_RS16505 and SARO_RS16510

21. ATP:adenylylsulfate 3'-phosphotransferase (R00509)
   ATP + Adenylyl sulfate => ADP + 3'-Phosphoadenylyl sulfate  (cytosol)
   Genes: SARO_RS16510

22. IMP:NAD+ oxidoreductase (R01130)
   IMP + NAD+ + H2O => XMP + NADH + H+  (cytosol)
   Genes: SARO_RS08770

23. Xanthosine-5'-phosphate:ammonia ligase (AMP-forming) (R01230)
   ATP + XMP + Ammonia => Adenosine 5'-monophosphate + Diphosphate + GMP  (cytosol)
   Genes: SARO_RS02740 or SARO_RS13140 or SARO_RS15075

24. ATP:GMP phosphotransferase (R00332)
   ATP + GMP <=> ADP + GDP  (cytosol)
   Genes: SARO_RS05010

25. IMP:L-aspartate ligase (GDP-forming) (R01135)
   GTP + IMP + L-Aspartate => GDP + Orthophosphate + Adenylosuccinic acid  (cytosol)
   Genes: SARO_RS13620

26. N6-(1,2-dicarboxyethyl)AMP AMP-lyase (fumarate-forming) (R01083)
   Adenylosuccinic acid => Fumarate + Adenosine 5'-monophosphate  (cytosol)
   Genes: SARO_RS06550

27. ATP:dAMP phosphotransferase (R01547)
   ATP + dAMP <=> ADP + dADP  (cytosol)
   Genes: SARO_RS06355

28. ATP:dADP phosphotransferase (R01137)
   ATP + dADP <=> ADP + dATP  (cytosol)
   Genes: SARO_RS09690 or SARO_RS04470 or SARO_RS02165

29. dGTP triphosphohydrolase (R01856)
   dGTP + H2O => Deoxyguanosine + Triphosphate  (cytosol)
   Genes: SARO_RS09250

30. 2'-deoxyguanosine 5'-monophosphate phosphohydrolase (R01968)
   dGMP + H2O <=> Deoxyguanosine + Orthophosphate  (cytosol)
   Genes: SARO_RS02790

31. dGTP:pyruvate 2-O-phosphotransferase (R01858)
   dGTP + Pyruvate <=> dGDP + Phosphoenolpyruvate  (cytosol)
   Genes: SARO_RS04470 or SARO_RS02165

32. ATP:dGMP phosphotransferase (R02090)
   ATP + dGMP <=> ADP + dGDP  (cytosol)
   Genes: SARO_RS05010

33. 2'-Deoxyadenosine 5'-diphosphate:oxidized-thioredoxin 2'-oxidoreductase (R02017)
   Thioredoxin + ADP => H2O + Thioredoxin disulfide + dADP  (cytosol)
   Genes: SARO_RS01360 or SARO_RS01375

34. 2'-Deoxyguanosine 5'-diphosphate:oxidized-thioredoxin 2'-oxidoreductase (R02019)
   GDP + Thioredoxin => dGDP + Thioredoxin disulfide + H2O  (cytosol)
   Genes: SARO_RS01360 or SARO_RS01375

35. 2'-deoxyadenosine 5'-monophosphate phosphohydrolase (R02088)
   dAMP + H2O <=> Deoxyadenosine + Orthophosphate  (cytosol)
   Genes: SARO_RS02790